One subsystem of AGORA2 uncultured Ruminococcus sp ERR1022393, a genome-scale metabolic model of uncultured Ruminococcus sp ERR1022393, version 2.01: 10 reactions and 18 genes.

- 2 Acetyl-CoA <=> Acetoacetyl-CoA + Coenzyme A in the cytosol. Acetyl Coenzyme A C-Acetyltransferase (EC 2.3.1.9), encoded by uncultured_Ruminococcus_sp_ERR1022393.RAST.CDS.5176 or uncultured_Ruminococcus_sp_ERR1022393.RAST.CDS.5176.
- chorismate + L-glutamine => anthranilate + L-glutamate + proton + Pyruvate in the cytosol. anthranilate synthase (EC 4.1.3.27), encoded by (uncultured_Ruminococcus_sp_ERR1022393.RAST.CDS.4278 or uncultured_Ruminococcus_sp_ERR1022393.RAST.CDS.1720) and uncultured_Ruminococcus_sp_ERR1022393.RAST.CDS.4277.
- anthranilate + 5-Phospho-alpha-D-ribose 1-diphosphate => Diphosphate + N-(5-Phospho-D-ribosyl)anthranilate in the cytosol. anthranilate phosphoribosyltransferase (EC 2.4.2.18), encoded by uncultured_Ruminococcus_sp_ERR1022393.RAST.CDS.1722 or uncultured_Ruminococcus_sp_ERR1022393.RAST.CDS.4276.
- N-(5-Phospho-D-ribosyl)anthranilate <=> 1-(2-Carboxyphenylamino)-1-deoxy-D-ribulose 5-phosphate in the cytosol. phosphoribosylanthranilate isomerase (EC 5.3.1.24), encoded by uncultured_Ruminococcus_sp_ERR1022393.RAST.CDS.4274 or uncultured_Ruminococcus_sp_ERR1022393.RAST.CDS.1724.
- 1-(2-Carboxyphenylamino)-1-deoxy-D-ribulose 5-phosphate + proton => C-(3-Indolyl)-glycerol 3-phosphate + Carbon dioxide + Water in the cytosol. indole-3-glycerol-phosphate synthase (EC 4.1.1.48), encoded by uncultured_Ruminococcus_sp_ERR1022393.RAST.CDS.4275 or uncultured_Ruminococcus_sp_ERR1022393.RAST.CDS.1723.
- C-(3-Indolyl)-glycerol 3-phosphate + L-serine => Glyceraldehyde 3-phosphate + Water + L-tryptophan in the cytosol. tryptophan synthase (indoleglycerol phosphate) (EC 4.2.1.20), encoded by (uncultured_Ruminococcus_sp_ERR1022393.RAST.CDS.1725 or uncultured_Ruminococcus_sp_ERR1022393.RAST.CDS.4273) and (uncultured_Ruminococcus_sp_ERR1022393.RAST.CDS.4272 or uncultured_Ruminococcus_sp_ERR1022393.RAST.CDS.1726).
- C-(3-Indolyl)-glycerol 3-phosphate <=> Glyceraldehyde 3-phosphate + Indole in the cytosol. (1S,2R)-1-C-(indol-3-yl)glycerol 3-phosphate (EC 4.2.1.20), encoded by (uncultured_Ruminococcus_sp_ERR1022393.RAST.CDS.4272 or uncultured_Ruminococcus_sp_ERR1022393.RAST.CDS.1726) and (uncultured_Ruminococcus_sp_ERR1022393.RAST.CDS.4273 or uncultured_Ruminococcus_sp_ERR1022393.RAST.CDS.1725).
- Indole + L-serine => Water + L-tryptophan in the cytosol. tryptophan synthase (indole) (EC 4.2.1.122, 4.2.1.20), encoded by (uncultured_Ruminococcus_sp_ERR1022393.RAST.CDS.1725 or uncultured_Ruminococcus_sp_ERR1022393.RAST.CDS.4273) and (uncultured_Ruminococcus_sp_ERR1022393.RAST.CDS.4272 or uncultured_Ruminococcus_sp_ERR1022393.RAST.CDS.1726).
- chorismate + Ammonium => anthranilate + Water + proton + Pyruvate in the cytosol. anthranilate synthase 2 (EC 4.1.3.27), encoded by (uncultured_Ruminococcus_sp_ERR1022393.RAST.CDS.4278 or uncultured_Ruminococcus_sp_ERR1022393.RAST.CDS.1720) and uncultured_Ruminococcus_sp_ERR1022393.RAST.CDS.4277.
- Coenzyme A + Oxidized ferredoxin + proton + Indolepyruvate <=> Carbon dioxide + Reduced ferredoxin + S-2-(indol-3-yl)acetyl-CoA in the cytosol. indolepyruvate ferredoxin oxidoreductase, encoded by (uncultured_Ruminococcus_sp_ERR1022393.RAST.CDS.3488 or uncultured_Ruminococcus_sp_ERR1022393.RAST.CDS.305) or (uncultured_Ruminococcus_sp_ERR1022393.RAST.CDS.3489 or uncultured_Ruminococcus_sp_ERR1022393.RAST.CDS.306).

Genes: uncultured_Ruminococcus_sp_ERR1022393.RAST.CDS.5176, uncultured_Ruminococcus_sp_ERR1022393.RAST.CDS.1722, uncultured_Ruminococcus_sp_ERR1022393.RAST.CDS.4276, uncultured_Ruminococcus_sp_ERR1022393.RAST.CDS.4278, uncultured_Ruminococcus_sp_ERR1022393.RAST.CDS.1720, uncultured_Ruminococcus_sp_ERR1022393.RAST.CDS.4277, uncultured_Ruminococcus_sp_ERR1022393.RAST.CDS.4275, uncultured_Ruminococcus_sp_ERR1022393.RAST.CDS.1723, uncultured_Ruminococcus_sp_ERR1022393.RAST.CDS.3488, uncultured_Ruminococcus_sp_ERR1022393.RAST.CDS.305, uncultured_Ruminococcus_sp_ERR1022393.RAST.CDS.3489, uncultured_Ruminococcus_sp_ERR1022393.RAST.CDS.306, uncultured_Ruminococcus_sp_ERR1022393.RAST.CDS.4274, uncultured_Ruminococcus_sp_ERR1022393.RAST.CDS.1724, uncultured_Ruminococcus_sp_ERR1022393.RAST.CDS.1725, uncultured_Ruminococcus_sp_ERR1022393.RAST.CDS.4273, uncultured_Ruminococcus_sp_ERR1022393.RAST.CDS.4272, uncultured_Ruminococcus_sp_ERR1022393.RAST.CDS.1726

Subsystem: Tryptophan metabolism